D-Glutamine and D-glutamate metabolism in an organism or community that the file does not name
Subsystem of unknown_taxon_SEED_model (freiburgermsu/CommScores), a genome-scale metabolic model of an organism or community that the file does not name. It holds 3 reactions and 6 genes.
The model file names no subsystems; reactions are grouped by the subsystem or pathway that their identifiers have in BiGG, VMH, KEGG or MetaCyc, so a group may be only a fragment of its pathway.

reaction | equation | compartment | EC | gene rule | PMID
UDP-N-acetylmuramate:L-alanine ligase (ADP-forming) | ATP + L-Alanine + UDP-MurNAc -> ADP + Phosphate + H+ + UDP-N-acetylmuramoyl-L-alanine | cytosol | 6.3.2.8 | KA_S6_assembly.RAST.CDS.2509 or KA_S6_assembly.RAST.CDS.2509_mRNA | -
UDP-N-acetylmuramoyl-L-alanine:D-glutamate ligase(ADP-forming) | ATP + D-Glutamate + UDP-N-acetylmuramoyl-L-alanine -> ADP + Phosphate + H+ + UDP-N-acetylmuramoyl-L-alanyl-D-glutamate | cytosol | 6.3.2.9 | KA_S6_assembly.RAST.CDS.2506 or KA_S6_assembly.RAST.CDS.2506_mRNA | -
glutamate racemase | L-Glutamate <-> D-Glutamate | cytosol | 5.1.1.3 | KA_S6_assembly.RAST.CDS.3945 or KA_S6_assembly.RAST.CDS.3945_mRNA | -